KBase model GCF_000013085.1: Valine, leucine and isoleucine degradation
Organism: Rhodospirillum rubrum ATCC 11170
16 reactions and 24 genes.
The model file names no subsystems; reactions are grouped by the subsystem or pathway that their identifiers have in BiGG, VMH, KEGG or MetaCyc, so a group may be only a fragment of its pathway.

- ATP + Propionyl-CoA + H2CO3 -> ADP + Phosphate + H+ + D-methylmalonyl-CoA in the cytosol. Propanoyl-CoA:carbon-dioxide ligase (ADP-forming) (EC 6.4.1.3), encoded by Rru_A0052 or Rru_A0053.
- L-methylmalonyl-CoA <-> D-methylmalonyl-CoA in the cytosol. Methylmalonyl-CoA epimerase (EC 5.1.99.1), encoded by Rru_A1572.
- NAD + 2-methyl-3-hydroxy-butyryl-CoA <-> NADH + H+ + 2-Methylacetoacetyl-CoA in the cytosol. (2S,3S)-3-hydroxy-2-methylbutanoyl-CoA:NAD+ oxidoreductase (EC 1.1.1.178, 1.1.1.35), encoded by Rru_A1309 and Rru_A1507.
- Acetyl-CoA + Propionyl-CoA <-> CoA + 2-Methylacetoacetyl-CoA in the cytosol. acetyl-CoA:propanoyl-CoA 2-C-acetyltransferase (EC 2.3.1.16, 2.3.1.9), encoded by Rru_A1946 or (Rru_A1310 and Rru_A3387).
- HMG-CoA <-> H2O + 3-Methylglutaconyl-CoA in the cytosol. (S)-3-Hydroxy-3-methylglutaryl-CoA hydro-lyase (trans-3-methylglutaconyl-CoA-forming) (EC 4.2.1.18), encoded by Rru_A1942.
- ATP + H2CO3 + Dimethylacryloyl-CoA <-> ADP + Phosphate + H+ + 3-Methylglutaconyl-CoA in the cytosol. 3-Methylcrotonoyl-CoA:carbon-dioxide ligase (ADP-forming) (EC 6.4.1.4), encoded by Rru_A1941 or Rru_A1943.
- 2-Oxoglutarate + L-Isoleucine <-> L-Glutamate + 3MOP in the cytosol. L-Isoleucine:2-oxoglutarate aminotransferase (EC 2.6.1.42), encoded by Rru_A2223 and Rru_A0300 and Rru_A0508.
- 2-Oxoglutarate + L-Valine <-> L-Glutamate + 3-Methyl-2-oxobutanoate in the cytosol. L-Valine:2-oxoglutarate aminotransferase (EC 2.6.1.42, 2.6.1.6), encoded by Rru_A2223 and Rru_A0300 and Rru_A0508.
- 2-Oxoglutarate + L-Leucine <-> L-Glutamate + 4MOP in the cytosol. L-Leucine:2-oxoglutarate aminotransferase (EC 2.6.1.42, 2.6.1.6, 2.6.1.67), encoded by Rru_A2223 and Rru_A0300 and Rru_A0508.
- H2O + NAD + L-Leucine <-> NADH + NH3 + H+ + 4MOP in the cytosol. L-leucine:NAD+ oxidoreductase(deaminating) (EC 1.4.1.9), encoded by Rru_A1040.
- H2O + NAD + L-Valine <-> NADH + NH3 + H+ + 3-Methyl-2-oxobutanoate in the cytosol. L-Valine:NAD+ oxidoreductase(deaminating) (EC 1.4.1.-, 1.4.1.23, 1.4.1.9), encoded by Rru_A1040.
- H2O + Methacrylyl-CoA <-> (S)-3-Hydroxyisobutyryl-CoA in the cytosol. (S)-3-Hydroxyisobutyryl-CoA hydro-lyase (EC 4.2.1.17), encoded by Rru_A1834 or (Rru_A1309 and Rru_A2506 and Rru_A2156 and Rru_A2240).
- 2-methyl-3-hydroxy-butyryl-CoA <-> H2O + Tiglyl-CoA in the cytosol. (2S,3S)-3-Hydroxy-2-methylbutanoyl-CoA hydro-liase (EC 4.2.1.17), encoded by Rru_A1309 and Rru_A2506 and Rru_A2156 and Rru_A2240.
- FADH2 + Tiglyl-CoA -> FAD + H+ + 2-Methylbutyryl-CoA in the cytosol. Branched-chain acyl-CoA dehydrogenase (EC 1.3.99.12), encoded by Rru_A1835.
- FADH2 + Dimethylacryloyl-CoA -> FAD + H+ + Isovaleryl-CoA in the cytosol. 3-Methylbutanoyl-CoA:(acceptor) 2,3-oxidoreductase (EC 1.3.8.4, 1.3.99.10, 1.3.99.3), encoded by Rru_A1948.
- L-Alanine + 3-Oxo-2-methylpropanoate <-> Pyruvate + L-3-Amino-isobutyrate in the cytosol. L-Alanine:3-oxopropanoate aminotransferase (EC 2.6.1.18), encoded by Rru_A1541 and Rru_A2041 and Rru_A1254.

Genes: Rru_A1835, Rru_A0052, Rru_A0053, Rru_A1309, Rru_A1507, Rru_A1942, Rru_A2223, Rru_A0300, Rru_A0508, Rru_A1040, Rru_A1834, Rru_A2506, Rru_A2156, Rru_A2240, Rru_A1572, Rru_A1948, Rru_A1541, Rru_A2041, Rru_A1254, Rru_A1941, Rru_A1943, Rru_A1946, Rru_A1310, Rru_A3387